Lactobacillus plantarum WCFS1 (zimmmermann-kogadeeva-group/GEMsembler): Glycerophospholipid metabolism
Organism: Lactiplantibacillus plantarum WCFS1
144 reactions and 22 genes.

1. 1,3-propanediol dehydrogenase, reversible, EC 1.1.1.202
   3-Hydroxypropanal + proton + Nicotinamide adenine dinucleotide - reduced <-> Propane-1,3-diol + Nicotinamide adenine dinucleotide  (cytoplasm)
   Genes: 220668.9.peg.2550

2. 14-methyl-hexa-decanoyl-ACP[acyl-carrier-protein] transferase, EC 2.3.1.180
   14-methyl-hexa-decanoyl-ACP + Coenzyme A <-> acyl carrier protein + fa12coa,Anteiso-C17:0 CoA Anteisoheptadecanoyl-CoA  (cytoplasm)
   Genes: 220668.9.peg.1412

3. 2-methylbutanoyl-CoA[acyl-carrier-protein] transferase, EC 2.3.1.180
   2-methylbutanoyl-CoA(4-) + acyl carrier protein <-> 2-methylbutanoyl-ACP,2-methylbutyryl-ACP + Coenzyme A  (cytoplasm)
   Genes: 220668.9.peg.1412

4. 12-methyl-tetra-decanoyl-ACP[acyl-carrier-protein] transferase, EC 2.3.1.180
   12-methyl-tetra-decanoyl-ACP + Coenzyme A <-> acyl carrier protein + fa4coa,Anteiso-C15:0 CoA Anteisopentadecanoyl-CoA  (cytoplasm)
   Genes: 220668.9.peg.1412

5. 2-methylpropionyl-CoA[acyl-carrier-protein] transferase, EC 2.3.1.180
   acyl carrier protein + isobutyryl-CoA(4-) <-> 2-methylpropionyl-ACP,isobutyryl-ACP + Coenzyme A  (cytoplasm)
   Genes: 220668.9.peg.1412

6. 14-methyl-pentadecanoyl-ACP[acyl-carrier-protein] transferase, EC 2.3.1.180
   14-methyl-pentadecanoyl-ACP + Coenzyme A <-> acyl carrier protein + fa6coa,Iso-C16:0 CoA Isohexadecanoyl-CoA  (cytoplasm)
   Genes: 220668.9.peg.1412

7. 15-methyl-hexa-decanoyl-ACP[acyl-carrier-protein] transferase, EC 2.3.1.180
   15-methyl-hexa-decanoyl-ACP + Coenzyme A <-> acyl carrier protein + fa11coa, Iso-C17:0 CoA Isoheptadecanoyl-CoA  (cytoplasm)
   Genes: 220668.9.peg.1412

8. 13-methyl-tetra-decanoyl-ACP[acyl-carrier-protein] transferase, EC 2.3.1.180
   13-methyl-tetra-decanoyl-ACP + Coenzyme A <-> acyl carrier protein + fa3coa,Iso-C15:0 CoA Isopentadecanoyl-CoA  (cytoplasm)
   Genes: 220668.9.peg.1412

9. 12-methyl-tridecanoyl-ACP[acyl-carrier-protein] transferase, EC 2.3.1.180
   12-methyl-tridecanoyl-ACP + Coenzyme A <-> acyl carrier protein + fa1coa,Iso-C14:0 CoA Isotetradecanoyl-CoA  (cytoplasm)
   Genes: 220668.9.peg.1412

10. 3-methylbutanoyl-CoA[acyl-carrier-protein] transferase, EC 2.3.1.180
   acyl carrier protein + Isovaleryl-CoA <-> 3-methylbutanoyl-ACP,isovaleryl-ACP + Coenzyme A  (cytoplasm)
   Genes: 220668.9.peg.1412

11. hexadecanoyl-ACP[acyl-carrier-protein] transferase, EC 2.3.1.180
   Coenzyme A + Palmitoyl-ACP (n-C16:0ACP) <-> acyl carrier protein + Palmitoyl-CoA (n-C16:0CoA)  (cytoplasm)
   Genes: 220668.9.peg.1412

12. stearyl-ACP[acyl-carrier-protein] transferase, EC 2.3.1.180
   Coenzyme A + Octadecanoyl-ACP (n-C18:0ACP) <-> acyl carrier protein + Stearoyl-CoA (n-C18:0CoA)  (cytoplasm)
   Genes: 220668.9.peg.1412

13. tetradecanoyl-ACP[acyl-carrier-protein] transferase, EC 2.3.1.180
   Coenzyme A + Myristoyl-ACP (n-C14:0ACP) <-> acyl carrier protein + Tetradecanoyl-CoA (n-C14:0CoA)  (cytoplasm)
   Genes: 220668.9.peg.1412

14. myristoyl-1-acylglycerol-3-phosphate O-acyltransferase, EC 2.3.1.51
   1-tetradecanoyl-sn-glycerol 3-phosphate + Tetradecanoyl-CoA (n-C14:0CoA) -> Coenzyme A + 1,2-ditetradecanoyl-sn-glycerol 3-phosphate  (cytoplasm)
   Genes: 220668.9.peg.1745

15. CDP-diacylglycerol synthetase (n-C14:0), EC 2.7.7.41
   CTP + proton + 1,2-ditetradecanoyl-sn-glycerol 3-phosphate -> CDP-1,2-ditetradecanoylglycerol + Diphosphate  (cytoplasm)
   Genes: 220668.9.peg.1735

16. Phosphatidylglycerol synthase (n-C14:0), EC 2.7.8.5
   CDP-1,2-ditetradecanoylglycerol + Glycerol 3-phosphate -> CMP + proton + Phosphatidylglycerophosphate (ditetradecanoyl, n-C14:0)  (cytoplasm)
   Genes: 220668.9.peg.1947

17. stearoyl-1-acylglycerol-3-phosphate O-acyltransferase, EC 2.3.1.51
   1-octadecanoyl-sn-glycerol 3-phosphate + Stearoyl-CoA (n-C18:0CoA) -> Coenzyme A + 1,2-dioctadecanoyl-sn-glycerol 3-phosphate  (cytoplasm)
   Genes: 220668.9.peg.1745

18. CDP-diacylglycerol synthetase (n-C18:0), EC 2.7.7.41
   CTP + proton + 1,2-dioctadecanoyl-sn-glycerol 3-phosphate -> CDP-1,2-dioctadecanoylglycerol + Diphosphate  (cytoplasm)
   Genes: 220668.9.peg.1735

19. Phosphatidylglycerol synthase (n-C18:0), EC 2.7.8.5
   CDP-1,2-dioctadecanoylglycerol + Glycerol 3-phosphate -> CMP + proton + Phosphatidylglycerophosphate (dioctadecanoyl, n-C18:0)  (cytoplasm)
   Genes: 220668.9.peg.1947

20. palmitoyl-1-acylglycerol-3-phosphate O-acyltransferase, EC 2.3.1.51
   1-hexadecanoyl-sn-glycerol 3-phosphate + Palmitoyl-CoA (n-C16:0CoA) -> Coenzyme A + 1,2-dihexadecanoyl-sn-glycerol 3-phosphate  (cytoplasm)
   Genes: 220668.9.peg.1745

21. CDP-diacylglycerol synthetase (n-C16:0), EC 2.7.7.41
   CTP + proton + 1,2-dihexadecanoyl-sn-glycerol 3-phosphate -> CDP-1,2-dihexadecanoylglycerol + Diphosphate  (cytoplasm)
   Genes: 220668.9.peg.1735

22. Phosphatidylglycerol synthase (n-C16:0), EC 2.7.8.5
   CDP-1,2-dihexadecanoylglycerol + Glycerol 3-phosphate -> CMP + proton + Phosphatidylglycerophosphate (dihexadecanoyl, n-C16:0)  (cytoplasm)
   Genes: 220668.9.peg.1947

23. isotetradecanoyl-1-acylglycerol-3-phosphate O-acyltransferase, EC 2.3.1.51
   1-isotetradecanoyl-sn-glycerol 3-phosphate (12-methyl-tridecanoyl, iso-C14) + fa1coa,Iso-C14:0 CoA Isotetradecanoyl-CoA -> Coenzyme A + proton + 1,2-diisotetradecanoyl-sn-glycerol 3-phosphate (12-methyl-tridecanoyl, iso-C14)  (cytoplasm)
   Genes: 220668.9.peg.1745

24. isotetradecanoyl-phosphatidate cytidylyltransferase, EC 2.7.7.41
   CTP + proton + 1,2-diisotetradecanoyl-sn-glycerol 3-phosphate (12-methyl-tridecanoyl, iso-C14) -> CDP-1,2-diisotetradecanoylglycerol (12-methyl-tridecanoyl, iso-C14) + Diphosphate  (cytoplasm)
   Genes: 220668.9.peg.1735

25. isotetradecanoyl-CDPdiacylglycerolsn-glycerol-3-phosphate 3-phosphatidyltransferase, EC 2.7.8.5
   CDP-1,2-diisotetradecanoylglycerol (12-methyl-tridecanoyl, iso-C14) + Glycerol 3-phosphate -> CMP + proton + Phosphatidylglycerophosphate (12-methyltridecanoyl, iso-C14)  (cytoplasm)
   Genes: 220668.9.peg.1947

26. isotetradecanoyl-glycerol-3-phosphate O-acyltransferase, EC 2.3.1.15
   Glycerol 3-phosphate + proton + fa1coa,Iso-C14:0 CoA Isotetradecanoyl-CoA -> 1-isotetradecanoyl-sn-glycerol 3-phosphate (12-methyl-tridecanoyl, iso-C14) + Coenzyme A  (cytoplasm)
   Genes: 220668.9.peg.1376 and 220668.9.peg.1553

27. isopentadecanoyl-1-acylglycerol-3-phosphate O-acyltransferase, EC 2.3.1.51
   1-isopentadecanoyl-sn-glycerol 3-phosphate (13-methyl-tetradecanoyl, iso-C15) + fa3coa,Iso-C15:0 CoA Isopentadecanoyl-CoA -> Coenzyme A + proton + 1,2-diisopentadecanoyl-sn-glycerol 3-phosphate (13-methyl-tetradecanoyl, iso-C15)  (cytoplasm)
   Genes: 220668.9.peg.1745

28. isopentadecanoyl-phosphatidate cytidylyltransferase, EC 2.7.7.41
   CTP + proton + 1,2-diisopentadecanoyl-sn-glycerol 3-phosphate (13-methyl-tetradecanoyl, iso-C15) -> CDP-1,2-diisopentadecanoylglycerol (13-methyl-tetradecanoyl, iso-C15) + Diphosphate  (cytoplasm)
   Genes: 220668.9.peg.1735

29. isopentadecanoyl-CDPdiacylglycerolsn-glycerol-3-phosphate 3-phosphatidyltransferase, EC 2.7.8.5
   CDP-1,2-diisopentadecanoylglycerol (13-methyl-tetradecanoyl, iso-C15) + Glycerol 3-phosphate -> CMP + proton + Phosphatidylglycerophosphate (13-methyltetradecanoyl, iso-C15)  (cytoplasm)
   Genes: 220668.9.peg.1947

30. isopentadecanoyl-glycerol-3-phosphate O-acyltransferase, EC 2.3.1.15
   Glycerol 3-phosphate + proton + fa3coa,Iso-C15:0 CoA Isopentadecanoyl-CoA -> 1-isopentadecanoyl-sn-glycerol 3-phosphate (13-methyl-tetradecanoyl, iso-C15) + Coenzyme A  (cytoplasm)
   Genes: 220668.9.peg.1376 and 220668.9.peg.1553

31. isoheptadecanoyl-1-acylglycerol-3-phosphate O-acyltransferase, EC 2.3.1.51
   1-isoheptadecanoyl-sn-glycerol 3-phosphate (15-methyl-hexadecanoyl, iso-C17) + fa11coa, Iso-C17:0 CoA Isoheptadecanoyl-CoA -> Coenzyme A + 1,2-diisoheptadecanoyl-sn-glycerol 3-phosphate (15-methyl-hexadecanoyl, iso-C17)  (cytoplasm)
   Genes: 220668.9.peg.1745

32. isoheptadecanoyl-phosphatidate cytidylyltransferase, EC 2.7.7.41
   CTP + proton + 1,2-diisoheptadecanoyl-sn-glycerol 3-phosphate (15-methyl-hexadecanoyl, iso-C17) -> CDP-1,2-diisoheptadecanoylglycerol (15-methyl-hexadecanoyl, iso-C17) + Diphosphate  (cytoplasm)
   Genes: 220668.9.peg.1735

33. isoheptadecanoyl-CDPdiacylglycerolsn-glycerol-3-phosphate 3-phosphatidyltransferase, EC 2.7.8.5
   CDP-1,2-diisoheptadecanoylglycerol (15-methyl-hexadecanoyl, iso-C17) + Glycerol 3-phosphate -> CMP + proton + Phosphatidylglycerophosphate (15-methyl-hexadecanoyl, iso-C17)  (cytoplasm)
   Genes: 220668.9.peg.1947

34. isoheptadecanoyl-glycerol-3-phosphate O-acyltransferase, EC 2.3.1.15
   Glycerol 3-phosphate + fa11coa, Iso-C17:0 CoA Isoheptadecanoyl-CoA -> 1-isoheptadecanoyl-sn-glycerol 3-phosphate (15-methyl-hexadecanoyl, iso-C17) + Coenzyme A  (cytoplasm)
   Genes: 220668.9.peg.1376 and 220668.9.peg.1553

35. isohexadecanoyl-1-acylglycerol-3-phosphate O-acyltransferase, EC 2.3.1.51
   1-isohexadecanoyl-sn-glycerol 3-phosphate (14-methyl-pentadecanoyl, iso-C16) + fa6coa,Iso-C16:0 CoA Isohexadecanoyl-CoA -> Coenzyme A + proton + 1,2-diisohexadecanoyl-sn-glycerol 3-phosphate (14-methyl-pentadecanoyl, iso-C16)  (cytoplasm)
   Genes: 220668.9.peg.1745

36. isohexadecanoyl-phosphatidate cytidylyltransferase, EC 2.7.7.41
   CTP + proton + 1,2-diisohexadecanoyl-sn-glycerol 3-phosphate (14-methyl-pentadecanoyl, iso-C16) -> CDP-1,2-diisohexadecanoylglycerol (14-methyl-pentadecanoyl, iso-C16) + Diphosphate  (cytoplasm)
   Genes: 220668.9.peg.1735

37. isohexadecanoyl-CDPdiacylglycerolsn-glycerol-3-phosphate 3-phosphatidyltransferase, EC 2.7.8.5
   CDP-1,2-diisohexadecanoylglycerol (14-methyl-pentadecanoyl, iso-C16) + Glycerol 3-phosphate -> CMP + proton + Phosphatidylglycerophosphate (14-methylpentadecanoyl, iso-C16)  (cytoplasm)
   Genes: 220668.9.peg.1947

38. isohexadecanoyl-glycerol-3-phosphate O-acyltransferase, EC 2.3.1.15
   Glycerol 3-phosphate + proton + fa6coa,Iso-C16:0 CoA Isohexadecanoyl-CoA -> 1-isohexadecanoyl-sn-glycerol 3-phosphate (14-methyl-pentadecanoyl, iso-C16) + Coenzyme A  (cytoplasm)
   Genes: 220668.9.peg.1376 and 220668.9.peg.1553

39. anteisopentadecanoyl-1-acylglycerol-3-phosphate O-acyltransferase, EC 2.3.1.51
   1-anteisopentadecanoyl-sn-glycerol 3-phosphate (12-methyl-tetradecanoyl, anteiso-C15) + fa4coa,Anteiso-C15:0 CoA Anteisopentadecanoyl-CoA -> Coenzyme A + proton + 1,2-dianteisopentadecanoyl-sn-glycerol 3-phosphate (12-methyl-tetradecanoyl, anteiso-C15)  (cytoplasm)
   Genes: 220668.9.peg.1745

40. anteisopentadecanoyl-phosphatidate cytidylyltransferase, EC 2.7.7.41
   CTP + proton + 1,2-dianteisopentadecanoyl-sn-glycerol 3-phosphate (12-methyl-tetradecanoyl, anteiso-C15) -> CDP-1,2-dianteisopentadecanoylglycerol (12-methyl-tetradecanoyl, anteiso-C15) + Diphosphate  (cytoplasm)
   Genes: 220668.9.peg.1735

41. anteisopentadecanoyl-CDPdiacylglycerolsn-glycerol-3-phosphate 3-phosphatidyltransferase, EC 2.7.8.5
   CDP-1,2-dianteisopentadecanoylglycerol (12-methyl-tetradecanoyl, anteiso-C15) + Glycerol 3-phosphate -> CMP + proton + Phosphatidylglycerophosphate (12-methyl-tetradecanoyl, anteiso-C15)  (cytoplasm)
   Genes: 220668.9.peg.1947

42. anteisopentadecanoyl-glycerol-3-phosphate O-acyltransferase, EC 2.3.1.15
   fa4coa,Anteiso-C15:0 CoA Anteisopentadecanoyl-CoA + Glycerol 3-phosphate + proton -> 1-anteisopentadecanoyl-sn-glycerol 3-phosphate (12-methyl-tetradecanoyl, anteiso-C15) + Coenzyme A  (cytoplasm)
   Genes: 220668.9.peg.1376 and 220668.9.peg.1553

43. anteisoheptadecanoyl-1-acylglycerol-3-phosphate O-acyltransferase, EC 2.3.1.51
   1-anteisoheptadecanoyl-sn-glycerol 3-phosphate (14-methyl-hexadecanoyl, anteiso-C17) + fa12coa,Anteiso-C17:0 CoA Anteisoheptadecanoyl-CoA -> Coenzyme A + 1,2-dianteisoheptadecanoyl-sn-glycerol 3-phosphate (14-methyl-hexadecanoyl, anteiso-C17)  (cytoplasm)
   Genes: 220668.9.peg.1745

44. anteisoheptadecanoyl-phosphatidate cytidylyltransferase, EC 2.7.7.41
   CTP + proton + 1,2-dianteisoheptadecanoyl-sn-glycerol 3-phosphate (14-methyl-hexadecanoyl, anteiso-C17) -> CDP-1,2-dianteisoheptadecanoylglycerol (14-methyl-hexadecanoyl, anteiso-C17) + Diphosphate  (cytoplasm)
   Genes: 220668.9.peg.1735

45. anteisoheptadecanoyl-CDPdiacylglycerolsn-glycerol-3-phosphate 3-phosphatidyltransferase, EC 2.7.8.5
   CDP-1,2-dianteisoheptadecanoylglycerol (14-methyl-hexadecanoyl, anteiso-C17) + Glycerol 3-phosphate -> CMP + proton + Phosphatidylglycerophosphate (14-methyl-hexadecanoyl, anteiso-C17)  (cytoplasm)
   Genes: 220668.9.peg.1947

46. anteisoheptadecanoyl-glycerol-3-phosphate O-acyltransferase, EC 2.3.1.15
   fa12coa,Anteiso-C17:0 CoA Anteisoheptadecanoyl-CoA + Glycerol 3-phosphate -> 1-anteisoheptadecanoyl-sn-glycerol 3-phosphate (14-methyl-hexadecanoyl, anteiso-C17) + Coenzyme A  (cytoplasm)
   Genes: 220668.9.peg.1376 and 220668.9.peg.1553

47. apolipoprotein N acyl transferase, EC 2.3.1.-
   Acetyl-CoA + Water + 2,3,4,5-Tetrahydrodipicolinate <-> N Acetyl L 2 amino 6 oxopimelate + Coenzyme A  (cytoplasm)
   Genes: 220668.9.peg.1915

48. myristoyl-cardiolipin synthase, EC 2.7.8.-
   2 Phosphatidylglycerol (ditetradecanoyl, n-C14:0) <-> cardiolipin (tetratetradecanoyl, n-C14:0) + Glycerol  (cytoplasm)
   Genes: 220668.9.peg.2733

49. palmitoyl-cardiolipin synthase, EC 2.7.8.-
   2 Phosphatidylglycerol (dihexadecanoyl, n-C16:0) <-> cardiolipin (tetrahexadecanoyl, n-C16:0) + Glycerol  (cytoplasm)
   Genes: 220668.9.peg.2733

50. stearoyl-cardiolipin synthase, EC 2.7.8.-
   2 Phosphatidylglycerol (dioctadecanoyl, n-C18:0) <-> cardiolipin (tetraoctadecanoyl, n-C18:0) + Glycerol  (cytoplasm)
   Genes: 220668.9.peg.2733

51. anteisopentadecanoyl-cardiolipin synthase, EC 2.7.8.-
   2 Phosphatidylglycerol (12-methyl-tetradecanoyl, anteiso-C15) <-> cardiolipin (12-methyl-tetradecanoyl, anteiso-C15) + Glycerol  (cytoplasm)
   Genes: 220668.9.peg.2733

52. anteisoheptadecanoyl-cardiolipin synthase, EC 2.7.8.-
   2 Phosphatidylglycerol (14-methyl-hexadecanoyl, anteiso-C17) <-> cardiolipin (14-methyl-hexadecanoyl, anteiso-C17) + Glycerol  (cytoplasm)
   Genes: 220668.9.peg.2733

53. isotetradecanoyl-cardiolipin synthase, EC 2.7.8.-
   2 Phosphatidylglycerol (12-methyltridecanoyl, iso-C14) <-> cardiolipin (12-methyl-tridecanoyl, iso-C14) + Glycerol  (cytoplasm)
   Genes: 220668.9.peg.2733

54. isopentadecanoyl-cardiolipin synthase, EC 2.7.8.-
   2 Phosphatidylglycerol (13-methyltetradecanoyl, iso-C15) <-> cardiolipin (13-methyl-tetradecanoyl, iso-C15) + Glycerol  (cytoplasm)
   Genes: 220668.9.peg.2733

55. isohexadecanoyl-cardiolipin synthase, EC 2.7.8.-
   2 Phosphatidylglycerol (14-methylpentadecanoyl, iso-C16) <-> cardiolipin (14-methyl-pentadecanoyl, iso-C16) + Glycerol  (cytoplasm)
   Genes: 220668.9.peg.2733

56. isoheptadecanoyl-cardiolipin synthase, EC 2.7.8.-
   2 Phosphatidylglycerol (15-methyl-hexadecanoyl, iso-C17) <-> cardiolipin (15-methyl-hexadecanoyl, iso-C17) + Glycerol  (cytoplasm)
   Genes: 220668.9.peg.2733

57. Glycerol Kinase, EC 2.7.1.30
   ATP + Glycerol -> ADP + Glycerol 3-phosphate + proton  (cytoplasm)
   Genes: 220668.9.peg.314 or 220668.9.peg.709

58. glycerol-3-phosphate acyltransferase (C12:0), EC 2.3.1.15
   Dodecanoyl-ACP (n-C12:0ACP) + Glycerol 3-phosphate -> 1-acyl-sn-glycerol 3-phosphate(2-) + acyl carrier protein  (cytoplasm)
   Genes: 220668.9.peg.1376 and 220668.9.peg.1553

59. 1-tetradecanoyl-sn-glycerol 3-phosphate O-acyltransferase (n-C12:0), EC 2.3.1.51
   1-acyl-sn-glycerol 3-phosphate(2-) + Dodecanoyl-ACP (n-C12:0ACP) -> acyl carrier protein + 1,2-didodecanoyl-sn-glycerol 3-phosphate  (cytoplasm)
   Genes: 220668.9.peg.1745

60. CDP-diacylglycerol synthetase (n-C12:0), EC 2.7.7.41
   CTP + proton + 1,2-didodecanoyl-sn-glycerol 3-phosphate -> CDP-1,2-didodecanoylglycerol + Diphosphate  (cytoplasm)
   Genes: 220668.9.peg.1735

61. Phosphatidylglycerol synthase (n-C12:0), EC 2.7.8.5
   CDP-1,2-didodecanoylglycerol + Glycerol 3-phosphate -> CMP + proton + Phosphatidylglycerophosphate (didodecanoyl, n-C12:0)  (cytoplasm)
   Genes: 220668.9.peg.1947

62. Lysophospholipase L1 (2-acylglycerophosphotidate, n-C12:0), EC 3.1.1.5
   1-acyl-sn-glycerol 3-phosphate(2-) + Water -> laurate + Glycerol 3-phosphate + proton  (cytoplasm)
   Genes: 220668.9.peg.1133 or 220668.9.peg.2464

63. glycerol-3-phosphate acyltransferase (C14:0), EC 2.3.1.15
   Glycerol 3-phosphate + Myristoyl-ACP (n-C14:0ACP) -> 1-tetradecanoyl-sn-glycerol 3-phosphate + acyl carrier protein  (cytoplasm)
   Genes: 220668.9.peg.1376 and 220668.9.peg.1553

64. 1-tetradecanoyl-sn-glycerol 3-phosphate O-acyltransferase (n-C14:0), EC 2.3.1.51
   1-tetradecanoyl-sn-glycerol 3-phosphate + Myristoyl-ACP (n-C14:0ACP) -> acyl carrier protein + 1,2-ditetradecanoyl-sn-glycerol 3-phosphate  (cytoplasm)
   Genes: 220668.9.peg.1745

65. Lysophospholipase L1 (2-acylglycerophosphotidate, n-C14:0), EC 3.1.1.5
   1-tetradecanoyl-sn-glycerol 3-phosphate + Water -> Glycerol 3-phosphate + proton + tetradecanoate (n-C14:0)  (cytoplasm)
   Genes: 220668.9.peg.1133 or 220668.9.peg.2464

66. glycerol-3-phosphate acyltransferase (C14:1), EC 2.3.1.15
   Glycerol 3-phosphate + cis-tetradec-7-enoyl-[acyl-carrier protein] (n-C14:1) -> 1-tetradec-7-enoyl-sn-glycerol 3-phosphate + acyl carrier protein  (cytoplasm)
   Genes: 220668.9.peg.1376 and 220668.9.peg.1553

67. 1-tetradec-7-enoyl-sn-glycerol 3-phosphate O-acyltransferase (n-C14:1), EC 2.3.1.51
   1-tetradec-7-enoyl-sn-glycerol 3-phosphate + cis-tetradec-7-enoyl-[acyl-carrier protein] (n-C14:1) -> acyl carrier protein + 1,2-ditetradec-7-enoyl-sn-glycerol 3-phosphate  (cytoplasm)
   Genes: 220668.9.peg.1745

68. CDP-diacylglycerol synthetase (n-C14:1), EC 2.7.7.41
   CTP + proton + 1,2-ditetradec-7-enoyl-sn-glycerol 3-phosphate -> CDP-1,2-ditetradec-7-enoylglycerol + Diphosphate  (cytoplasm)
   Genes: 220668.9.peg.1735

69. Phosphatidylglycerol synthase (n-C14:1), EC 2.7.8.5
   CDP-1,2-ditetradec-7-enoylglycerol + Glycerol 3-phosphate -> CMP + proton + Phosphatidylglycerophosphate (ditetradec-7-enoyl, n-C14:1)  (cytoplasm)
   Genes: 220668.9.peg.1947

70. Lysophospholipase L1 (2-acylglycerophosphotidate, n-C14:1), EC 3.1.1.5
   1-tetradec-7-enoyl-sn-glycerol 3-phosphate + Water -> Glycerol 3-phosphate + proton + tetradecenoate (n-C14:1)  (cytoplasm)
   Genes: 220668.9.peg.1133 or 220668.9.peg.2464

71. glycerol-3-phosphate acyltransferase (C16:0), EC 2.3.1.15
   Glycerol 3-phosphate + Palmitoyl-ACP (n-C16:0ACP) -> 1-hexadecanoyl-sn-glycerol 3-phosphate + acyl carrier protein  (cytoplasm)
   Genes: 220668.9.peg.1376 and 220668.9.peg.1553

72. 1-hexadecanoyl-sn-glycerol 3-phosphate O-acyltransferase (n-C16:0), EC 2.3.1.51
   1-hexadecanoyl-sn-glycerol 3-phosphate + Palmitoyl-ACP (n-C16:0ACP) -> acyl carrier protein + 1,2-dihexadecanoyl-sn-glycerol 3-phosphate  (cytoplasm)
   Genes: 220668.9.peg.1745

73. Lysophospholipase L1 (2-acylglycerophosphotidate, n-C16:0), EC 3.1.1.5
   1-hexadecanoyl-sn-glycerol 3-phosphate + Water -> Glycerol 3-phosphate + proton + Hexadecanoate (n-C16:0)  (cytoplasm)
   Genes: 220668.9.peg.1133 or 220668.9.peg.2464

74. glycerol-3-phosphate acyltransferase (C16:1), EC 2.3.1.15
   Glycerol 3-phosphate + cis-hexadec-9-enoyl-[acyl-carrier protein] (n-C16:1) -> 1-hexadec-9-enoyl-sn-glycerol 3-phosphate + acyl carrier protein  (cytoplasm)
   Genes: 220668.9.peg.1376 and 220668.9.peg.1553

75. 1-hexadec-7-enoyl-sn-glycerol 3-phosphate O-acyltransferase (n-C16:1), EC 2.3.1.51
   1-hexadec-9-enoyl-sn-glycerol 3-phosphate + cis-hexadec-9-enoyl-[acyl-carrier protein] (n-C16:1) -> acyl carrier protein + 1,2-dihexadec-9-enoyl-sn-glycerol 3-phosphate  (cytoplasm)
   Genes: 220668.9.peg.1745

76. CDP-diacylglycerol synthetase (n-C16:1), EC 2.7.7.41
   CTP + proton + 1,2-dihexadec-9-enoyl-sn-glycerol 3-phosphate -> CDP-1,2-dihexadec-9-enoylglycerol + Diphosphate  (cytoplasm)
   Genes: 220668.9.peg.1735

77. Phosphatidylglycerol synthase (n-C16:1), EC 2.7.8.5
   CDP-1,2-dihexadec-9-enoylglycerol + Glycerol 3-phosphate -> CMP + proton + Phosphatidylglycerophosphate (dihexadec-9-enoyl, n-C16:1)  (cytoplasm)
   Genes: 220668.9.peg.1947

78. Lysophospholipase L1 (2-acylglycerophosphotidate, n-C16:1), EC 3.1.1.5
   1-hexadec-9-enoyl-sn-glycerol 3-phosphate + Water -> Glycerol 3-phosphate + proton + Hexadecenoate (n-C16:1)  (cytoplasm)
   Genes: 220668.9.peg.1133 or 220668.9.peg.2464

79. glycerol-3-phosphate acyltransferase (C18:0), EC 2.3.1.15
   Glycerol 3-phosphate + Octadecanoyl-ACP (n-C18:0ACP) -> 1-octadecanoyl-sn-glycerol 3-phosphate + acyl carrier protein  (cytoplasm)
   Genes: 220668.9.peg.1376 and 220668.9.peg.1553

80. 1-octadecanoyl-sn-glycerol 3-phosphate O-acyltransferase (n-C18:0), EC 2.3.1.51
   1-octadecanoyl-sn-glycerol 3-phosphate + Octadecanoyl-ACP (n-C18:0ACP) -> acyl carrier protein + 1,2-dioctadecanoyl-sn-glycerol 3-phosphate  (cytoplasm)
   Genes: 220668.9.peg.1745

81. Lysophospholipase L1 (2-acylglycerophosphotidate, n-C18:0), EC 3.1.1.5
   1-octadecanoyl-sn-glycerol 3-phosphate + Water -> Glycerol 3-phosphate + proton + octadecanoate (n-C18:0)  (cytoplasm)
   Genes: 220668.9.peg.1133 or 220668.9.peg.2464

82. glycerol-3-phosphate acyltransferase (C18:1), EC 2.3.1.15
   Glycerol 3-phosphate + cis-octadec-11-enoyl-[acyl-carrier protein] (n-C18:1) -> 1-octadec-11-enoyl-sn-glycerol 3-phosphate + acyl carrier protein  (cytoplasm)
   Genes: 220668.9.peg.1376 and 220668.9.peg.1553

83. 1-octadec-7-enoyl-sn-glycerol 3-phosphate O-acyltransferase (n-C18:1), EC 2.3.1.51
   1-octadec-11-enoyl-sn-glycerol 3-phosphate + cis-octadec-11-enoyl-[acyl-carrier protein] (n-C18:1) -> acyl carrier protein + 1,2-dioctadec-11-enoyl-sn-glycerol 3-phosphate  (cytoplasm)
   Genes: 220668.9.peg.1745

84. CDP-diacylglycerol synthetase (n-C18:1), EC 2.7.7.41
   CTP + proton + 1,2-dioctadec-11-enoyl-sn-glycerol 3-phosphate -> CDP-1,2-dioctadec-11-enoylglycerol + Diphosphate  (cytoplasm)
   Genes: 220668.9.peg.1735

85. Phosphatidylglycerol synthase (n-C18:1), EC 2.7.8.5
   CDP-1,2-dioctadec-11-enoylglycerol + Glycerol 3-phosphate -> CMP + proton + Phosphatidylglycerophosphate (dioctadec-11-enoyl, n-C18:1)  (cytoplasm)
   Genes: 220668.9.peg.1947

86. Lysophospholipase L1 (2-acylglycerophosphotidate, n-C18:1), EC 3.1.1.5
   1-octadec-11-enoyl-sn-glycerol 3-phosphate + Water -> Glycerol 3-phosphate + proton + octadecenoate (n-C18:1)  (cytoplasm)
   Genes: 220668.9.peg.1133 or 220668.9.peg.2464

87. glycerol-3-phosphate cytidylyltransferase, EC 2.7.7.39
   CTP + Glycerol 3-phosphate + proton -> CDPglycerol + Diphosphate  (cytoplasm)
   Genes: 220668.9.peg.1059 or 220668.9.peg.222

88. Glycerol-3-Phosphate Dehydrogenase (NAD), EC 1.1.1.94
   Glycerol 3-phosphate + Nicotinamide adenine dinucleotide <-> Dihydroxyacetone phosphate + proton + Nicotinamide adenine dinucleotide - reduced  (cytoplasm)
   Genes: 220668.9.peg.637

89. glycerol-3-phosphate dehydrogenase (NADP), EC 1.1.1.94
   Glycerol 3-phosphate + Nicotinamide adenine dinucleotide phosphate <-> Dihydroxyacetone phosphate + proton + Nicotinamide adenine dinucleotide phosphate - reduced  (cytoplasm)
   Genes: 220668.9.peg.637

90. glycerol 3 phosphate dehydrogenase FAD, EC 1.1.5.3
   Flavin adenine dinucleotide oxidized + Glycerol 3-phosphate <-> Dihydroxyacetone phosphate + Flavin adenine dinucleotide reduced  (cytoplasm)
   Genes: 220668.9.peg.315

91. glycerol-3-phosphate dehydrogenase (ubiquinone-8), EC 1.1.99.5
   Glycerol 3-phosphate + Ubiquinone-8 -> Dihydroxyacetone phosphate + Ubiquinol-8  (cytoplasm)
   Genes: 220668.9.peg.315

92. glycerol-3-phosphate dehydrogenase (menaquinone-8), EC 1.1.99.5
   Glycerol 3-phosphate + Menaquinone 8 -> Dihydroxyacetone phosphate + Menaquinol 8  (cytoplasm)
   Genes: 220668.9.peg.315

93. glycerol-3-phosphate dehydrogenase (demethylmenaquinone-8), EC 1.1.99.5
   2-Demethylmenaquinone 8 + Glycerol 3-phosphate -> 2-Demethylmenaquinol 8 + Dihydroxyacetone phosphate  (cytoplasm)
   Genes: 220668.9.peg.315

94. diacylglycerol kinase (n-C12:0), EC 2.7.1.107
   1,2-Diacyl-sn-glycerol (didodecanoyl, n-C12:0) + ATP -> ADP + proton + 1,2-didodecanoyl-sn-glycerol 3-phosphate  (cytoplasm)
   Genes: 220668.9.peg.1662

95. diacylglycerol kinase (n-C14:0), EC 2.7.1.107
   1,2-Diacyl-sn-glycerol (ditetradecanoyl, n-C14:0) + ATP -> ADP + proton + 1,2-ditetradecanoyl-sn-glycerol 3-phosphate  (cytoplasm)
   Genes: 220668.9.peg.1662

96. diacylglycerol kinase (n-C14:1), EC 2.7.1.107
   1,2-Diacyl-sn-glycerol (ditetradec-7-enoyl, n-C14:1) + ATP -> ADP + proton + 1,2-ditetradec-7-enoyl-sn-glycerol 3-phosphate  (cytoplasm)
   Genes: 220668.9.peg.1662

97. diacylglycerol kinase (n-C16:0), EC 2.7.1.107
   1,2-Diacyl-sn-glycerol (dihexadecanoyl, n-C16:0) + ATP -> ADP + proton + 1,2-dihexadecanoyl-sn-glycerol 3-phosphate  (cytoplasm)
   Genes: 220668.9.peg.1662

98. diacylglycerol kinase (n-C16:1), EC 2.7.1.107
   1,2-Diacyl-sn-glycerol (dihexadec-9-enoyl, n-C16:1) + ATP -> ADP + proton + 1,2-dihexadec-9-enoyl-sn-glycerol 3-phosphate  (cytoplasm)
   Genes: 220668.9.peg.1662

99. diacylglycerol kinase (n-C18:0), EC 2.7.1.107
   1,2-Diacyl-sn-glycerol (dioctadecanoyl, n-C18:0) + ATP -> ADP + proton + 1,2-dioctadecanoyl-sn-glycerol 3-phosphate  (cytoplasm)
   Genes: 220668.9.peg.1662

100. diacylglycerol kinase (n-C18:1), EC 2.7.1.107
   1,2-Diacyl-sn-glycerol (dioctadec-11-enoyl, n-C18:1) + ATP -> ADP + proton + 1,2-dioctadec-11-enoyl-sn-glycerol 3-phosphate  (cytoplasm)
   Genes: 220668.9.peg.1662

101. Glycerophosphodiester Phosphodiesterase (Glycerophosphocholine), EC 3.1.4.2, 3.1.4.46
   sn-Glycero-3-phosphocholine + Water -> Choline + Glycerol 3-phosphate + proton  (cytoplasm)
   Genes: 220668.9.peg.1120 or 220668.9.peg.1329 or 220668.9.peg.1981 or 220668.9.peg.2169

102. anteisoheptadecanoyl-Diacylglycerol kinase, EC 2.7.1.107
   1,2-Dianteisoheptadecanoyl-sn-glycerol + ATP -> ADP + proton + 1,2-dianteisoheptadecanoyl-sn-glycerol 3-phosphate (14-methyl-hexadecanoyl, anteiso-C17)  (cytoplasm)
   Genes: 220668.9.peg.1662

103. anteisopentadecanoyl-Diacylglycerol kinase, EC 2.7.1.107
   1,2-Dianteisopentadecanoyl-sn-glycerol + ATP -> ADP + proton + 1,2-dianteisopentadecanoyl-sn-glycerol 3-phosphate (12-methyl-tetradecanoyl, anteiso-C15)  (cytoplasm)
   Genes: 220668.9.peg.1662

104. isoheptadecanoyl-Diacylglycerol kinase, EC 2.7.1.107
   1,2-Diisoheptadecanoyl-sn-glycerol + ATP -> ADP + proton + 1,2-diisoheptadecanoyl-sn-glycerol 3-phosphate (15-methyl-hexadecanoyl, iso-C17)  (cytoplasm)
   Genes: 220668.9.peg.1662

105. isohexadecanoyl-Diacylglycerol kinase, EC 2.7.1.107
   1,2-Diisohexadecanoyl-sn-glycerol + ATP -> ADP + proton + 1,2-diisohexadecanoyl-sn-glycerol 3-phosphate (14-methyl-pentadecanoyl, iso-C16)  (cytoplasm)
   Genes: 220668.9.peg.1662

106. isopentadecanoyl-Diacylglycerol kinase, EC 2.7.1.107
   1,2-Diisopentadecanoyl-sn-glycerol + ATP -> ADP + proton + 1,2-diisopentadecanoyl-sn-glycerol 3-phosphate (13-methyl-tetradecanoyl, iso-C15)  (cytoplasm)
   Genes: 220668.9.peg.1662

107. isotetradecanoyl-Diacylglycerol kinase, EC 2.7.1.107
   1,2-Diisotetradecanoyl-sn-glycerol + ATP -> ADP + proton + 1,2-diisotetradecanoyl-sn-glycerol 3-phosphate (12-methyl-tridecanoyl, iso-C14)  (cytoplasm)
   Genes: 220668.9.peg.1662

108. Lysophospholipase L1 (2-acylglycerophosphoethanolamine, n-C12:0), EC 3.1.1.5
   1-Acyl-sn-glycero-3-phosphoethanolamine (n-C12:0) + Water -> laurate + sn-Glycero-3-phosphoethanolamine + proton  (cytoplasm)
   Genes: 220668.9.peg.1133 or 220668.9.peg.2464

109. Glycerophosphodiester phosphodiesterase (Glycerophosphoethanolamine), EC 3.1.4.46
   sn-Glycero-3-phosphoethanolamine + Water -> Ethanolamine + Glycerol 3-phosphate + proton  (cytoplasm)
   Genes: 220668.9.peg.1120 or 220668.9.peg.1329 or 220668.9.peg.1981 or 220668.9.peg.2169

110. Lysophospholipase L1 (2-acylglycerophosphoethanolamine, n-C14:0), EC 3.1.1.5
   1-Acyl-sn-glycero-3-phosphoethanolamine (n-C14:0) + Water -> sn-Glycero-3-phosphoethanolamine + proton + tetradecanoate (n-C14:0)  (cytoplasm)
   Genes: 220668.9.peg.1133 or 220668.9.peg.2464

111. Lysophospholipase L1 (2-acylglycerophosphoethanolamine, n-C14:1), EC 3.1.1.5
   1-Acyl-sn-glycero-3-phosphoethanolamine (n-C14:1) + Water -> sn-Glycero-3-phosphoethanolamine + proton + tetradecenoate (n-C14:1)  (cytoplasm)
   Genes: 220668.9.peg.1133 or 220668.9.peg.2464

112. Lysophospholipase L1 (2-acylglycerophosphoethanolamine, n-C16:0), EC 3.1.1.5
   1-Acyl-sn-glycero-3-phosphoethanolamine (n-C16:0) + Water -> sn-Glycero-3-phosphoethanolamine + proton + Hexadecanoate (n-C16:0)  (cytoplasm)
   Genes: 220668.9.peg.1133 or 220668.9.peg.2464

113. Lysophospholipase L1 (2-acylglycerophosphoethanolamine, n-C16:1), EC 3.1.1.5
   1-Acyl-sn-glycero-3-phosphoethanolamine (n-C16:1) + Water -> sn-Glycero-3-phosphoethanolamine + proton + Hexadecenoate (n-C16:1)  (cytoplasm)
   Genes: 220668.9.peg.1133 or 220668.9.peg.2464

114. Lysophospholipase L1 (2-acylglycerophosphoethanolamine, n-C18:0), EC 3.1.1.5
   1-Acyl-sn-glycero-3-phosphoethanolamine (n-C18:0) + Water -> sn-Glycero-3-phosphoethanolamine + proton + octadecanoate (n-C18:0)  (cytoplasm)
   Genes: 220668.9.peg.1133 or 220668.9.peg.2464

115. Lysophospholipase L1 (2-acylglycerophosphoethanolamine, n-C18:1), EC 3.1.1.5
   1-Acyl-sn-glycero-3-phosphoethanolamine (n-C18:1) + Water -> sn-Glycero-3-phosphoethanolamine + proton + octadecenoate (n-C18:1)  (cytoplasm)
   Genes: 220668.9.peg.1133 or 220668.9.peg.2464

116. Lysophospholipase L1 (2-acylglycerophosphoglycerol, n-C12:0), EC 3.1.1.5
   1-Acyl-sn-glycero-3-phosphoglycerol (n-C12:0) + Water -> laurate + Glycerophosphoglycerol + proton  (cytoplasm)
   Genes: 220668.9.peg.1133 or 220668.9.peg.2464

117. Glycerophosphodiester phosphodiesterase (Glycerophosphoglycerol), EC 3.1.4.46
   Glycerophosphoglycerol + Water -> Glycerol 3-phosphate + Glycerol + proton  (cytoplasm)
   Genes: 220668.9.peg.1120 or 220668.9.peg.1329 or 220668.9.peg.1981 or 220668.9.peg.2169

118. Lysophospholipase L1 (2-acylglycerophosphoglycerol, n-C14:0), EC 3.1.1.5
   1-Acyl-sn-glycero-3-phosphoglycerol (n-C14:0) + Water -> Glycerophosphoglycerol + proton + tetradecanoate (n-C14:0)  (cytoplasm)
   Genes: 220668.9.peg.1133 or 220668.9.peg.2464

119. Lysophospholipase L1 (2-acylglycerophosphoglycerol, n-C14:1), EC 3.1.1.5
   1-Acyl-sn-glycero-3-phosphoglycerol (n-C14:1) + Water -> Glycerophosphoglycerol + proton + tetradecenoate (n-C14:1)  (cytoplasm)
   Genes: 220668.9.peg.1133 or 220668.9.peg.2464

120. Lysophospholipase L1 (2-acylglycerophosphoglycerol, n-C16:0), EC 3.1.1.5
   1-Acyl-sn-glycero-3-phosphoglycerol (n-C16:0) + Water -> Glycerophosphoglycerol + proton + Hexadecanoate (n-C16:0)  (cytoplasm)
   Genes: 220668.9.peg.1133 or 220668.9.peg.2464

121. Lysophospholipase L1 (2-acylglycerophosphoglycerol, n-C16:1), EC 3.1.1.5
   1-Acyl-sn-glycero-3-phosphoglycerol (n-C16:1) + Water -> Glycerophosphoglycerol + proton + Hexadecenoate (n-C16:1)  (cytoplasm)
   Genes: 220668.9.peg.1133 or 220668.9.peg.2464

122. Lysophospholipase L1 (2-acylglycerophosphoglycerol, n-C18:0), EC 3.1.1.5
   1-Acyl-sn-glycero-3-phosphoglycerol (n-C18:0) + Water -> Glycerophosphoglycerol + proton + octadecanoate (n-C18:0)  (cytoplasm)
   Genes: 220668.9.peg.1133 or 220668.9.peg.2464

123. Lysophospholipase L1 (2-acylglycerophosphoglycerol, n-C18:1), EC 3.1.1.5
   1-Acyl-sn-glycero-3-phosphoglycerol (n-C18:1) + Water -> Glycerophosphoglycerol + proton + octadecenoate (n-C18:1)  (cytoplasm)
   Genes: 220668.9.peg.1133 or 220668.9.peg.2464

124. Lysophospholipase L2 (2-acylglycerophosphotidate, n-C12:0), EC 3.1.1.5
   2-dodecanoyl-sn-glycerol 3-phosphate + Water -> laurate + Glycerol 3-phosphate + 2 proton  (cytoplasm)
   Genes: 220668.9.peg.1133 or 220668.9.peg.2464

125. Lysophospholipase L2 (2-acylglycerophosphotidate, n-C14:0), EC 3.1.1.5
   2-tetradecanoyl-sn-glycerol 3-phosphate + Water -> Glycerol 3-phosphate + 2 proton + tetradecanoate (n-C14:0)  (cytoplasm)
   Genes: 220668.9.peg.1133 or 220668.9.peg.2464

126. Lysophospholipase L2 (2-acylglycerophosphotidate, n-C14:1), EC 3.1.1.5
   2-tetradec-7-enoyl-sn-glycerol 3-phosphate + Water -> Glycerol 3-phosphate + 2 proton + tetradecenoate (n-C14:1)  (cytoplasm)
   Genes: 220668.9.peg.1133 or 220668.9.peg.2464

127. Lysophospholipase L2 (2-acylglycerophosphotidate, n-C16:0), EC 3.1.1.5
   2-hexadecanoyl-sn-glycerol 3-phosphate + Water -> Glycerol 3-phosphate + 2 proton + Hexadecanoate (n-C16:0)  (cytoplasm)
   Genes: 220668.9.peg.1133 or 220668.9.peg.2464

128. Lysophospholipase L2 (2-acylglycerophosphotidate, n-C16:1), EC 3.1.1.5
   2-hexadec-9-enoyl-sn-glycerol 3-phosphate + Water -> Glycerol 3-phosphate + 2 proton + Hexadecenoate (n-C16:1)  (cytoplasm)
   Genes: 220668.9.peg.1133 or 220668.9.peg.2464

129. Lysophospholipase L2 (2-acylglycerophosphotidate, n-C18:0), EC 3.1.1.5
   2-octadecanoyl-sn-glycerol 3-phosphate + Water -> Glycerol 3-phosphate + 2 proton + octadecanoate (n-C18:0)  (cytoplasm)
   Genes: 220668.9.peg.1133 or 220668.9.peg.2464

130. Lysophospholipase L2 (2-acylglycerophosphotidate, n-C18:1), EC 3.1.1.5
   2-octadec-11-enoyl-sn-glycerol 3-phosphate + Water -> Glycerol 3-phosphate + 2 proton + octadecenoate (n-C18:1)  (cytoplasm)
   Genes: 220668.9.peg.1133 or 220668.9.peg.2464

131. Lysophospholipase L2 (2-acylglycerophosphoethanolamine, n-C12:0), EC 3.1.1.5
   2-Acyl-sn-glycero-3-phosphoethanolamine (n-C12:0) + Water -> laurate + sn-Glycero-3-phosphoethanolamine + proton  (cytoplasm)
   Genes: 220668.9.peg.1133 or 220668.9.peg.2464

132. Lysophospholipase L2 (2-acylglycerophosphoethanolamine, n-C14:0), EC 3.1.1.5
   2-Acyl-sn-glycero-3-phosphoethanolamine (n-C14:0) + Water -> sn-Glycero-3-phosphoethanolamine + proton + tetradecanoate (n-C14:0)  (cytoplasm)
   Genes: 220668.9.peg.1133 or 220668.9.peg.2464

133. Lysophospholipase L2 (2-acylglycerophosphoethanolamine, n-C14:1), EC 3.1.1.5
   2-Acyl-sn-glycero-3-phosphoethanolamine (n-C14:1) + Water -> sn-Glycero-3-phosphoethanolamine + proton + tetradecenoate (n-C14:1)  (cytoplasm)
   Genes: 220668.9.peg.1133 or 220668.9.peg.2464

134. Lysophospholipase L2 (2-acylglycerophosphoethanolamine, n-C16:0), EC 3.1.1.5
   2-Acyl-sn-glycero-3-phosphoethanolamine (n-C16:0) + Water -> sn-Glycero-3-phosphoethanolamine + proton + Hexadecanoate (n-C16:0)  (cytoplasm)
   Genes: 220668.9.peg.1133 or 220668.9.peg.2464

135. Lysophospholipase L2 (2-acylglycerophosphoethanolamine, n-C16:1), EC 3.1.1.5
   2-Acyl-sn-glycero-3-phosphoethanolamine (n-C16:1) + Water -> sn-Glycero-3-phosphoethanolamine + proton + Hexadecenoate (n-C16:1)  (cytoplasm)
   Genes: 220668.9.peg.1133 or 220668.9.peg.2464

136. Lysophospholipase L2 (2-acylglycerophosphoethanolamine, n-C18:0), EC 3.1.1.5
   2-Acyl-sn-glycero-3-phosphoethanolamine (n-C18:0) + Water -> sn-Glycero-3-phosphoethanolamine + proton + octadecanoate (n-C18:0)  (cytoplasm)
   Genes: 220668.9.peg.1133 or 220668.9.peg.2464

137. Lysophospholipase L2 (2-acylglycerophosphoethanolamine, n-C18:1), EC 3.1.1.5
   2-Acyl-sn-glycero-3-phosphoethanolamine (n-C18:1) + Water -> sn-Glycero-3-phosphoethanolamine + proton + octadecenoate (n-C18:1)  (cytoplasm)
   Genes: 220668.9.peg.1133 or 220668.9.peg.2464

138. Lysophospholipase L2 (2-acylglycerophosphoglycerol, n-C12:0), EC 3.1.1.5
   2-Acyl-sn-glycero-3-phosphoglycerol (n-C12:0) + Water -> laurate + Glycerophosphoglycerol + proton  (cytoplasm)
   Genes: 220668.9.peg.1133 or 220668.9.peg.2464

139. Lysophospholipase L2 (2-acylglycerophosphoglycerol, n-C14:0), EC 3.1.1.5
   2-Acyl-sn-glycero-3-phosphoglycerol (n-C14:0) + Water -> Glycerophosphoglycerol + proton + tetradecanoate (n-C14:0)  (cytoplasm)
   Genes: 220668.9.peg.1133 or 220668.9.peg.2464

140. Lysophospholipase L2 (2-acylglycerophosphoglycerol, n-C14:1), EC 3.1.1.5
   2-Acyl-sn-glycero-3-phosphoglycerol (n-C14:1) + Water -> Glycerophosphoglycerol + proton + tetradecenoate (n-C14:1)  (cytoplasm)
   Genes: 220668.9.peg.1133 or 220668.9.peg.2464

141. Lysophospholipase L2 (2-acylglycerophosphoglycerol, n-C16:0), EC 3.1.1.5
   2-Acyl-sn-glycero-3-phosphoglycerol (n-C16:0) + Water -> Glycerophosphoglycerol + proton + Hexadecanoate (n-C16:0)  (cytoplasm)
   Genes: 220668.9.peg.1133 or 220668.9.peg.2464

142. Lysophospholipase L2 (2-acylglycerophosphoglycerol, n-C16:1), EC 3.1.1.5
   2-Acyl-sn-glycero-3-phosphoglycerol (n-C16:1) + Water -> Glycerophosphoglycerol + proton + Hexadecenoate (n-C16:1)  (cytoplasm)
   Genes: 220668.9.peg.1133 or 220668.9.peg.2464

143. Lysophospholipase L2 (2-acylglycerophosphoglycerol, n-C18:0), EC 3.1.1.5
   2-Acyl-sn-glycero-3-phosphoglycerol (n-C18:0) + Water -> Glycerophosphoglycerol + proton + octadecanoate (n-C18:0)  (cytoplasm)
   Genes: 220668.9.peg.1133 or 220668.9.peg.2464

144. Lysophospholipase L2 (2-acylglycerophosphoglycerol, n-C18:1), EC 3.1.1.5
   2-Acyl-sn-glycero-3-phosphoglycerol (n-C18:1) + Water -> Glycerophosphoglycerol + proton + octadecenoate (n-C18:1)  (cytoplasm)
   Genes: 220668.9.peg.1133 or 220668.9.peg.2464